Purine and Pyrimidine Biosynthesis in Silanimonas lenta DSM 16282
Subsystem of EMBL GEMs Silanimonas lenta DSM 16282, a genome-scale metabolic model of Silanimonas lenta DSM 16282. It holds 21 reactions and 21 genes.
The model file names no subsystems; reactions are grouped by the subsystem or pathway that their identifiers have in BiGG, VMH, KEGG or MetaCyc, so a group may be only a fragment of its pathway.

1. Adenylosuccinate synthase (ADSS), EC 6.3.4.4
   L-Aspartate + GTP + IMP => N6-(1,2-Dicarboxyethyl)-AMP + GDP + 2 H+ + Phosphate  (cytosol)
   Genes: WP_028770063.1

2. Adenylsuccinate lyase (ADSL1r), EC 4.3.2.2
   N6-(1,2-Dicarboxyethyl)-AMP <=> AMP + Fumarate  (cytosol)
   Genes: WP_028769641.1

3. Adenylosuccinate lyase (ADSL2r), EC 4.3.2.2
   (S)-2-[5-Amino-1-(5-phospho-D-ribosyl)imidazole-4-carboxamido]succinate <=> 5-Amino-1-(5-Phospho-D-ribosyl)imidazole-4-carboxamide + Fumarate  (cytosol)
   Genes: WP_028769641.1

4. Phosphoribosylaminoimidazolecarboxamide formyltransferase (AICART), EC 2.1.2.3
   10-Formyltetrahydrofolate + 5-Amino-1-(5-Phospho-D-ribosyl)imidazole-4-carboxamide <=> 5-Formamido-1-(5-phospho-D-ribosyl)imidazole-4-carboxamide + 5,6,7,8-Tetrahydrofolate  (cytosol)
   Genes: WP_028770611.1

5. IMP cyclohydrolase (IMPC), EC 3.5.4.10
   H2O + IMP <=> 5-Formamido-1-(5-phospho-D-ribosyl)imidazole-4-carboxamide  (cytosol)
   Genes: WP_028770611.1

6. Phosphoribosylglycinamide formyltransferase (GARFT), EC 2.1.2.2
   10-Formyltetrahydrofolate + N1-(5-Phospho-D-ribosyl)glycinamide <=> N2-Formyl-N1-(5-phospho-D-ribosyl)glycinamide + H+ + 5,6,7,8-Tetrahydrofolate  (cytosol)
   Genes: WP_028770605.1

7. Phosphoribosylformylglycinamidine synthase (PRFGS), EC 6.3.5.3
   ATP + N2-Formyl-N1-(5-phospho-D-ribosyl)glycinamide + L-Glutamine + H2O => ADP + 2-(Formamido)-N1-(5-phospho-D-ribosyl)acetamidine + L-Glutamate + H+ + Phosphate  (cytosol)
   Genes: WP_028770362.1

8. Phosphoribosylaminoimidazole synthase (PRAIS), EC 6.3.3.1
   ATP + 2-(Formamido)-N1-(5-phospho-D-ribosyl)acetamidine => ADP + 5-amino-1-(5-phospho-D-ribosyl)imidazole + 2 H+ + Phosphate  (cytosol)
   Genes: WP_051282758.1

9. Aspartate carbamoyltransferase (ASPCT), EC 2.1.3.2
   L-Aspartate + Carbamoyl phosphate => N-Carbamoyl-L-aspartate + H+ + Phosphate  (cytosol)
   Genes: WP_028770587.1

10. Dihydroorotase (DHORTS), EC 3.5.2.3
   (S)-Dihydroorotate + H2O <=> N-Carbamoyl-L-aspartate + H+  (cytosol)
   Genes: WP_051282958.1 or WP_084628103.1

11. CTP synthase (glutamine) (CTPS2), EC 6.3.4.2
   ATP + L-Glutamine + H2O + UTP => ADP + CTP + L-Glutamate + 2 H+ + Phosphate  (cytosol)
   Genes: WP_028770084.1

12. Dihydoorotic acid dehydrogenase  irreversible (DHORDi), EC 1.3.99.11
   (S)-Dihydroorotate + O2 => Hydrogen peroxide + Orotate  (cytosol)
   Genes: WP_028769893.1

13. Orotate phosphoribosyltransferase (ORPT), EC 2.4.2.10
   Orotidine 5'-phosphate + Diphosphate <=> Orotate + 5-Phospho-alpha-D-ribose 1-diphosphate  (cytosol)
   Genes: WP_028770727.1

14. Glutamine phosphoribosyldiphosphate amidotransferase (GLUPRT), EC 2.4.2.14
   L-Glutamine + H2O + 5-Phospho-alpha-D-ribose 1-diphosphate => L-Glutamate + Diphosphate + 5-Phospho-beta-D-ribosylamine  (cytosol)
   Genes: WP_028769733.1

15. Phosphoribosylglycinamide synthase (PRAGSr), EC 6.3.4.13
   ATP + Glycine + 5-Phospho-beta-D-ribosylamine <=> ADP + N1-(5-Phospho-D-ribosyl)glycinamide + H+ + Phosphate  (cytosol)
   Genes: WP_028770610.1

16. GAR transformylase-T (GART), EC 2.1.2.-
   ATP + Formate + N1-(5-Phospho-D-ribosyl)glycinamide => ADP + N2-Formyl-N1-(5-phospho-D-ribosyl)glycinamide + H+ + Phosphate  (cytosol)
   Genes: WP_037412255.1

17. IMP dehydrogenase (IMPD), EC 1.1.1.205
   H2O + IMP + Nicotinamide adenine dinucleotide => H+ + Nicotinamide adenine dinucleotide - reduced + Xanthosine 5'-phosphate  (cytosol)
   Genes: WP_028769554.1 or WP_028769824.1

18. GMP synthase (GMPS), EC 6.3.5.2
   ATP + Ammonium + Xanthosine 5'-phosphate => AMP + GMP + 2 H+ + Diphosphate  (cytosol)
   Genes: WP_028770882.1

19. GMP synthase (GMPS2), EC 6.3.5.2
   ATP + L-Glutamine + H2O + Xanthosine 5'-phosphate => AMP + L-Glutamate + GMP + 2 H+ + Diphosphate  (cytosol)
   Genes: WP_028769553.1 or WP_028770882.1

20. Orotidine-5'-phosphate decarboxylase (OMPDC), EC 4.1.1.23
   H+ + Orotidine 5'-phosphate => CO2 + UMP  (cytosol)
   Genes: WP_028770348.1

21. Phosphoribosylaminoimidazolesuccinocarboxamide synthase (PRASCSi), EC 6.3.2.6
   5-amino-1-(5-phospho-D-ribosyl)imidazole-4-carboxylate + L-Aspartate + ATP => (S)-2-[5-Amino-1-(5-phospho-D-ribosyl)imidazole-4-carboxamido]succinate + ADP + H+ + Phosphate  (cytosol)
   Genes: WP_028770392.1

Genes: WP_028769641.1, WP_028770063.1, WP_028770611.1, WP_028770587.1, WP_028770084.1, WP_028769893.1, WP_051282958.1, WP_084628103.1, WP_028770605.1, WP_037412255.1, WP_028769733.1, WP_028770882.1, WP_028769553.1, WP_028769554.1, WP_028769824.1, WP_028770348.1, WP_028770727.1, WP_028770610.1, WP_051282758.1, WP_028770392.1, WP_028770362.1